1392476.3 (emmamglass/PATHGENN): Glutathione metabolism
Organism: Staphylococcus aureus subsp. aureus 6850
8 reactions and 6 genes.
The model file names no subsystems; reactions are grouped by the subsystem or pathway that their identifiers have in BiGG, VMH, KEGG or MetaCyc, so a group may be only a fragment of its pathway.
Gene identifiers with a prefix, such as saue:RSAU_000153, appear to be sequence matches in KEGG and can belong to other species.

1. (5-Glutamyl)-peptide:amino-acid 5-glutamyltransferase, EC 2.3.2.2
   R-S-Glutathione + H2O <=> R-S-Cysteinylglycine + L-Glutamate  (cytosol)
   Genes: saue:RSAU_000153

2. Glutathione Gamma-Glutamylaminopeptidase, EC 2.3.2.2, 3.4.19.13
   H2O + GSH <=> L-Glutamate + Cys-Gly  (cytosol)
   Genes: saue:RSAU_000153

3. Glutathione:L-Amino-Acid 5-Glutamyltransferase, EC 2.3.2.2
   L-Amino acid + GSH <=> (5-L-Glutamyl)-L-amino acid + Cys-Gly  (cytosol)
   Genes: saue:RSAU_000153

4. L-cysteinylglycine dipeptidase, EC 3.4.11.1, 3.4.11.2, 3.4.11.23
   H2O + Cys-Gly <=> Glycine + L-Cysteine  (cytosol)
   Genes: saue:RSAU_000819

5. Cytosol Aminopeptidase, EC 3.4.11.1, 3.4.11.2, 3.4.11.23
   H2O + R-S-Cysteinylglycine <=> R-S-Alanine + Glycine  (cytosol)
   Genes: saue:RSAU_000819

6. Isocitrate Dehydrogenase (Nadp+), EC 1.1.1.42
   NADP + Isocitrate => NADPH + CO2 + 2-Oxoglutarate  (cytosol)
   Genes: suu:M013TW_1707

7. Glutathione Reductase (Nadph), EC 1.6.4.2, 1.8.1.7
   Oxidized glutathione + NADPH + H+ <=> 2 GSH + NADP  (cytosol)
   Genes: llm:llmg_2331

8. GLUTATHIONE PEROXIDASE 6, EC 1.11.1.9
   H2O2 + 2 GSH => 2 H2O + Oxidized glutathione  (cytosol)
   Genes: sar:SAR2699 or saue:RSAU_001188